Model Exported from COBRA Toolbox (emilpaulitz/PCM): MetaCyc:Calvin-Benson-Bassham cycle
Organism: Arabidopsis thaliana
10 reactions and 69 genes.

1. D-Fructose-1,6-bisphosphate 1-phosphohydrolase (R00762), EC 3.1.3.11
   H2O, water + Fructose 1,6-bisphosphate → Orthophosphate + 2 H+, proton + D-Fructose 6-phosphate  (chloroplast)
   Genes: LOC122015492 or lcl_NC_055986.1_prot_XP_042464199.1_343 or lcl_NC_055987.1_prot_XP_042428344.1_277
   Rhea 11064, 11065; KEGG R00762; MetaNetX MNXR147046

2. D-glyceraldehyde-3-phosphate:NADP+ oxidoreductase (phosphorylating) (R01063), EC 1.2.1.13, 1.2.1.59
   NADPH + H+, proton + 3-Phospho-D-glyceroyl phosphate → NADP+ + Orthophosphate + Glyceraldehyde 3-phosphate  (chloroplast)
   Genes: ((lcl_NC_055988.1_prot_XP_042457839.1_2660 or lcl_NC_055989.1_prot_XP_042463176.1_2669) and (lcl_NC_055994.1_prot_XP_042389117.1_1790 or lcl_NC_055995.1_prot_XP_042393867.1_1924)) or ((lcl_NC_055994.1_prot_XP_042389117.1_1790 or lcl_NC_055995.1_prot_XP_042393867.1_1924) and (lcl_NC_055988.1_prot_XP_042457839.1_2660 or lcl_NC_055989.1_prot_XP_042463176.1_2669))
   Rhea 10296, 10297; KEGG R01063; MetaNetX MNXR191945

3. D-glyceraldehyde-3-phosphate aldose-ketose-isomerase (R01015), EC 5.3.1.1
   Glyceraldehyde 3-phosphate ⇌ Dihydroxyacetone phosphate  (chloroplast)
   Genes: LOC121982008 or LOC122017101 or LOC122026418 or LOC122028850 or LOC122038144
   Rhea 18585, 18586; KEGG R01015; MetaNetX MNXR146574

4. D-fructose-1,6-bisphosphate D-glyceraldehyde-3-phosphate-lyase (glycerone-phosphate-forming) (R01068), EC 4.1.2.13
   Fructose 1,6-bisphosphate ⇌ 4 H+, proton + Dihydroxyacetone phosphate + Glyceraldehyde 3-phosphate  (chloroplast)
   Genes: LOC122020478 or LOC122023892 or LOC122041348 or LOC122045849 or LOC122051090 or LOC122055951 or lcl_NC_055988.1_prot_XP_042456927.1_1562 or lcl_NC_055988.1_prot_XP_042460484.1_3250 or lcl_NC_055989.1_prot_XP_042462172.1_1538 or lcl_NC_055990.1_prot_XP_042467975.1_308 or lcl_NC_055991.1_prot_XP_042473588.1_1080 or lcl_NC_055992.1_prot_XP_042378665.1_4263 or lcl_NC_056000.1_prot_XP_042423470.1_4812 or lcl_NC_056002.1_prot_XP_042434357.1_2461 or lcl_NC_056003.1_prot_XP_042438248.1_2622
   Rhea 14729, 14730; KEGG R01068; MetaNetX MNXR153519

5. D-Fructose 6-phosphate:D-glyceraldehyde-3-phosphate glycolaldehyde transferase (R01067), EC 2.2.1.1
   D-Fructose 6-phosphate + Glyceraldehyde 3-phosphate ⇌ 2 H+, proton + Xylulose 5-phosphate + Erythrose 4-phosphate  (chloroplast)
   Genes: LOC122009226 or LOC122015827 or LOC122031681 or LOC122031844 or LOC122034215 or LOC122034272 or lcl_NC_056000.1_prot_XP_042421239.1_3759 or lcl_NC_056001.1_prot_XP_042428816.1_3598 or lcl_NC_056006.1_prot_XP_042446714.1_25 or lcl_NC_056007.1_prot_XP_042449296.1_24
   Rhea 27626, 27627; KEGG R01067; MetaNetX MNXR106812

6. D-Ribulose-5-phosphate 3-epimerase (R01529), EC 5.1.3.1
   Ribulose 5-phosphate ⇌ Xylulose 5-phosphate  (chloroplast)
   Genes: LOC122019811 or LOC122025521 or lcl_NC_056002.1_prot_XP_042433286.1_474 or lcl_NC_056003.1_prot_XP_042440266.1_616
   Rhea 13677, 13678; KEGG R01529; MetaNetX MNXR104083

7. sedoheptulose 1,7-bisphosphate D-glyceraldehyde-3-phosphate-lyase (R01829), EC 4.1.2.13
   Sedoheptulose 1,7-bisphosphate ⇌ Dihydroxyacetone phosphate + Erythrose 4-phosphate  (chloroplast)
   Genes: LOC122020478 or LOC122023892 or LOC122041348 or LOC122045849 or LOC122051090 or LOC122055951 or lcl_NC_055988.1_prot_XP_042456927.1_1562 or lcl_NC_055988.1_prot_XP_042460484.1_3250 or lcl_NC_055989.1_prot_XP_042462172.1_1538 or lcl_NC_055990.1_prot_XP_042467975.1_308 or lcl_NC_055991.1_prot_XP_042473588.1_1080 or lcl_NC_055992.1_prot_XP_042378665.1_4263 or lcl_NC_056000.1_prot_XP_042423470.1_4812 or lcl_NC_056002.1_prot_XP_042434357.1_2461 or lcl_NC_056003.1_prot_XP_042438248.1_2622
   Rhea 30167, 30168; KEGG R01829; MetaNetX MNXR146784

8. Ru5P kinase (Ru5PK_h), EC 2.7.1.19
   Adenosine 5-triphosphate + Ribulose 5-phosphate → Adenosine 5-diphosphate + H+, proton + Ribulose 1,5-bisphosphate  (chloroplast)
   Genes: LOC121989358 or LOC121989359 or LOC121998306 or LOC122051989 or LOC122056512 or lcl_NC_055990.1_prot_XP_042469287.1_1884 or lcl_NC_055991.1_prot_XP_042474420.1_2133 or lcl_NC_055996.1_prot_XP_042399285.1_4775 or lcl_NC_055996.1_prot_XP_042399287.1_4776 or lcl_NC_055997.1_prot_XP_042409096.1_4722
   Rhea 19365, 19366; KEGG R01523; MetaNetX MNXR191166

9. ATP:3-phospho-D-glycerate 1-phosphotransferase (R01512), EC 2.7.2.3
   Adenosine 5-triphosphate + 3-Phosphoglycerate ⇌ Adenosine 5-diphosphate + 3-Phospho-D-glyceroyl phosphate  (chloroplast)
   Genes: LOC122011769 or LOC122015882 or LOC122034550 or lcl_NC_055986.1_prot_XP_042383494.1_3354 or lcl_NC_055987.1_prot_XP_042449782.1_3313 or lcl_NC_055998.1_prot_XP_042411106.1_255 or lcl_NC_055999.1_prot_XP_042415852.1_317 or lcl_NC_056000.1_prot_XP_042421438.1_3996 or lcl_NC_056000.1_prot_XP_042424080.1_89 or lcl_NC_056001.1_prot_XP_042426656.1_3804 or lcl_NC_056001.1_prot_XP_042428896.1_81
   Rhea 14801, 14802; KEGG R01512; MetaNetX MNXR191159

10. RuBisCO (RBC_h), EC 4.1.1.39
   H2O, water + CO2, carbon dioxide + Ribulose 1,5-bisphosphate → 2 H+, proton + 2 3-Phosphoglycerate + rubisco carboxylation/oxygenation constraint  (chloroplast)
   Genes: ((lcl_NC_055998.1_prot_XP_042412604.1_2134 or lcl_NC_056007.1_prot_XP_042448339.1_688 or rbcL_GeneID:41826170_ribulose) and RBCS1A) or ((lcl_NC_055998.1_prot_XP_042412604.1_2134 or lcl_NC_056007.1_prot_XP_042448339.1_688 or rbcL_GeneID:41826170_ribulose) and RBCS3B) or ((lcl_NC_055998.1_prot_XP_042412604.1_2134 or lcl_NC_056007.1_prot_XP_042448339.1_688 or rbcL_GeneID:41826170_ribulose) and RBCS2B) or ((lcl_NC_055998.1_prot_XP_042412604.1_2134 or lcl_NC_056007.1_prot_XP_042448339.1_688 or rbcL_GeneID:41826170_ribulose) and RBCS1B)
   Rhea 23124, 23125; KEGG R00024; MetaNetX MNXR191185

Genes: LOC122015492, lcl_NC_055986.1_prot_XP_042464199.1_343, lcl_NC_055987.1_prot_XP_042428344.1_277, LOC121982008, LOC122017101, LOC122026418, LOC122028850, LOC122038144, lcl_NC_055988.1_prot_XP_042457839.1_2660, lcl_NC_055989.1_prot_XP_042463176.1_2669, lcl_NC_055994.1_prot_XP_042389117.1_1790, lcl_NC_055995.1_prot_XP_042393867.1_1924, LOC122009226, LOC122015827, LOC122031681, LOC122031844, LOC122034215, LOC122034272, lcl_NC_056000.1_prot_XP_042421239.1_3759, lcl_NC_056001.1_prot_XP_042428816.1_3598, lcl_NC_056006.1_prot_XP_042446714.1_25, lcl_NC_056007.1_prot_XP_042449296.1_24, LOC122020478, LOC122023892, LOC122041348, LOC122045849, LOC122051090, LOC122055951, lcl_NC_055988.1_prot_XP_042456927.1_1562, lcl_NC_055988.1_prot_XP_042460484.1_3250, lcl_NC_055989.1_prot_XP_042462172.1_1538, lcl_NC_055990.1_prot_XP_042467975.1_308, lcl_NC_055991.1_prot_XP_042473588.1_1080, lcl_NC_055992.1_prot_XP_042378665.1_4263, lcl_NC_056000.1_prot_XP_042423470.1_4812, lcl_NC_056002.1_prot_XP_042434357.1_2461, lcl_NC_056003.1_prot_XP_042438248.1_2622, LOC122011769, LOC122015882, LOC122034550, lcl_NC_055986.1_prot_XP_042383494.1_3354, lcl_NC_055987.1_prot_XP_042449782.1_3313, lcl_NC_055998.1_prot_XP_042411106.1_255, lcl_NC_055999.1_prot_XP_042415852.1_317, lcl_NC_056000.1_prot_XP_042421438.1_3996, lcl_NC_056000.1_prot_XP_042424080.1_89, lcl_NC_056001.1_prot_XP_042426656.1_3804, lcl_NC_056001.1_prot_XP_042428896.1_81, LOC122019811, LOC122025521, lcl_NC_056002.1_prot_XP_042433286.1_474, lcl_NC_056003.1_prot_XP_042440266.1_616, lcl_NC_055998.1_prot_XP_042412604.1_2134, lcl_NC_056007.1_prot_XP_042448339.1_688, rbcL_GeneID:41826170_ribulose, RBCS1A, RBCS3B, RBCS2B, RBCS1B, LOC121989358, LOC121989359, LOC121998306, LOC122051989, LOC122056512, lcl_NC_055990.1_prot_XP_042469287.1_1884, lcl_NC_055991.1_prot_XP_042474420.1_2133, lcl_NC_055996.1_prot_XP_042399285.1_4775, lcl_NC_055996.1_prot_XP_042399287.1_4776, lcl_NC_055997.1_prot_XP_042409096.1_4722